Pathway: 2-Oxocarboxylic acid metabolism - Chlamydia muridarum Nigg3 CMUT3-5
KEGG pathway cmz01210
Organism: Chlamydia muridarum Nigg3 CMUT3-5 (Prokaryotes > Bacteria > Chlamydiota > Chlamydia)
Derived from the reference map by orthology, which does not show that the pathway is active here.
Class: Pathway map

Reactions
* L-Aspartate => 4-Phospho-L-aspartate. ATP + L-Aspartate <=> ADP + 4-Phospho-L-aspartate (R00480, EC 2.7.2.4). Catalysed by aspartate kinase: TAC_03370.
* 4-Phospho-L-aspartate => L-Aspartate 4-semialdehyde. L-Aspartate 4-semialdehyde + Orthophosphate + NADP+ <=> 4-Phospho-L-aspartate + NADPH + H+ (R02291, EC 1.2.1.11). Catalysed by aspartate-semialdehyde dehydrogenase: TAC_03375.
* Links 2-Oxoglutarate + L-Phenylalanine and L-Glutamate + Phenylpyruvate. L-Phenylalanine + 2-Oxoglutarate <=> Phenylpyruvate + L-Glutamate (R00694, EC 2.6.1.1). Catalysed by aspartate aminotransferase: TAC_00030.
* Links 2-Oxoglutarate + L-Tyrosine and L-Glutamate + 3-(4-Hydroxyphenyl)pyruvate. L-Tyrosine + 2-Oxoglutarate <=> 3-(4-Hydroxyphenyl)pyruvate + L-Glutamate (R00734, EC 2.6.1.1). Catalysed by aspartate aminotransferase: TAC_00030.
* 2-Oxoglutarate => Succinyl-CoA. 2-Oxoglutarate + CoA + NAD+ <=> Succinyl-CoA + CO2 + NADH + H+ (R08549, EC 1.2.1.105). Catalysed by 2-oxoglutarate dehydrogenase E1 component: TAC_01700; dihydrolipoyl dehydrogenase: TAC_04485; 2-oxoglutarate dehydrogenase E2 component (dihydrolipoamide succinyltransferase): TAC_01705, TAC_03575.
* 2-Oxoadipate => Glutaryl-CoA. 2-Oxoadipate + CoA + NAD+ <=> Glutaryl-CoA + CO2 + NADH + H+ (R01933, EC 1.2.1.-). Catalysed by dihydrolipoyl dehydrogenase: TAC_04485; 2-oxoglutarate dehydrogenase E2 component (dihydrolipoamide succinyltransferase): TAC_01705, TAC_03575.
* Pyruvate => Acetyl-CoA. Pyruvate + CoA + NAD+ <=> Acetyl-CoA + CO2 + NADH + H+ (R00209, EC 1.2.1.104). Catalysed by pyruvate dehydrogenase E1 component subunit alpha: TAC_02730; pyruvate dehydrogenase E1 component subunit beta: TAC_02735; dihydrolipoyl dehydrogenase: TAC_04485; pyruvate dehydrogenase E2 component (dihydrolipoyllysine-residue acetyltransferase): TAC_02740.
* 3-Methyl-2-oxobutanoic acid => 2-Methylpropanoyl-CoA. 3-Methyl-2-oxobutanoic acid + CoA + NAD+ <=> 2-Methylpropanoyl-CoA + CO2 + NADH + H+ (R01210, EC 1.2.1.25). Catalysed by dihydrolipoyl dehydrogenase: TAC_04485; 2-oxoisovalerate dehydrogenase E1 component: TAC_03255.
* (S)-3-Methyl-2-oxopentanoic acid => (S)-2-Methylbutanoyl-CoA. (S)-3-Methyl-2-oxopentanoic acid + CoA + NAD+ <=> (S)-2-Methylbutanoyl-CoA + CO2 + NADH + H+ (R03171, EC 1.2.1.25). Catalysed by dihydrolipoyl dehydrogenase: TAC_04485; 2-oxoisovalerate dehydrogenase E1 component: TAC_03255.
* Oxaloacetate <=> L-Aspartate. L-Aspartate + 2-Oxoglutarate <=> Oxaloacetate + L-Glutamate (R00355, EC 2.6.1.1). Catalysed by aspartate aminotransferase: TAC_00030.
* 4-Methyl-2-oxopentanoate => 3-Methylbutanoyl-CoA. 4-Methyl-2-oxopentanoate + CoA + NAD+ <=> 3-Methylbutanoyl-CoA + CO2 + NADH + H+ (R01651, EC 1.2.1.25). Catalysed by dihydrolipoyl dehydrogenase: TAC_04485; 2-oxoisovalerate dehydrogenase E1 component: TAC_03255.

Modules complete in this genome
* Citrate cycle, second carbon oxidation, 2-oxoglutarate => oxaloacetate (M00011)
* Pyruvate oxidation, pyruvate => acetyl-CoA (M00307)
